Ubiquinone and other terpenoid-quinone biosynthesis in Citrobacter amalonaticus
Subsystem of 35703.153 (emmamglass/ProbioticsAndWomensHealth), a genome-scale metabolic model of Citrobacter amalonaticus. It holds 32 reactions and 46 genes.
The model file names no subsystems; reactions are grouped by the subsystem or pathway that their identifiers have in BiGG, VMH, KEGG or MetaCyc, so a group may be only a fragment of its pathway.
Identifiers like caf:AL524_11810 are KEGG genes, often of other species, which seem to stand in for this genome's matching genes.

1. Tyrosine Transaminase (rxn37937_c), EC 2.6.1.1, 2.6.1.5, 2.6.1.57
   2-Oxoglutarate + L-Tyrosine <-> L-Glutamate + p-hydroxyphenylpyruvate  (cytosol)
   Genes: caf:AL524_11810 or caf:AL524_05140 or caf:AL524_17955

2. chorismate pyruvate-lyase (4-hydroxybenzoate-forming) (rxn00966_c), EC 4.1.3.40
   Chorismate -> 4-Hydroxybenzoate + Pyruvate  (cytosol)
   Genes: caf:AL524_05070

3. All-Trans-Octaprenyl-Diphosphate:4-Hydroxybenzoate 3-Octaprenyltransferase (rxn03893_c), EC 2.5.1.-, 2.5.1.39
   4-Hydroxybenzoate + Farnesylfarnesylgeraniol -> 3-Octaprenyl-4-hydroxybenzoate + PPi + H+  (cytosol)
   Genes: caf:AL524_05075

4. Polyisopentenylpyrolinate:4-hydroxybenzoate nonaprenyltransferase (rxn11643_c), EC 2.5.1.-, 2.5.1.39
   Polyprenyl diphosphate + 4-Hydroxybenzoate <-> PPi + H+ + 4-Hydroxy-3-polyprenylbenzoate  (cytosol)
   Genes: caf:AL524_05075

5. 4-hydroxy-3-polyprenylbenzoate carboxy-lyase (rxn33766_c), EC 4.1.1.-
   2-Polyprenylphenol + CO2 <-> 4-Hydroxy-3-polyprenylbenzoate + H+  (cytosol)
   Genes: caf:AL524_10560 or caf:AL524_03665 or caf:AL524_08075

6. Menf (rxn19940_c), EC 5.4.4.2, 5.4.99.6
   Chorismate <-> Isochorismate  (cytosol)
   Genes: caf:AL524_19670 or caf:AL524_10765

7. Sephchc Synthase (rxn17648_c), EC 2.2.1.9
   2-Oxoglutarate + H+ + Isochorismate -> 2-Succinyl-5-enolpyruvyl-6-hydroxy-3-cyclohexene-1-carboxylate + CO2  (cytosol)
   Genes: caf:AL524_10770

8. 5-Enolpyruvoyl-6-Hydroxy-2-Succinylcyclohex-3-Ene-1-Carboxylate Pyruvate-Lyase [(1R,6R)-6-Hydroxy-2-Succinylcyclohexa-2,4-Diene-1-Carboxylate-Forming] (rxn25492_c), EC 4.2.99.20
   2-Succinyl-5-enolpyruvyl-6-hydroxy-3-cyclohexene-1-carboxylate -> Pyruvate + SHCHC  (cytosol)
   Genes: caf:AL524_10775

9. (1R,6R)-6-hydroxy-2-succinylcyclohexa-2,4-diene-1-carboxylate hydrolyase (2-succinylbenzoate-forming) (rxn20471_c), EC 4.2.1.113
   SHCHC -> Succinylbenzoate + H2O  (cytosol)
   Genes: lagl:BEN83_04850 or caf:AL524_10785

10. O-Succinylbenzoate:CoA ligase (AMP-forming) (rxn02831_c), EC 6.2.1.26
   Succinylbenzoate + ATP + CoA -> Succinylbenzoyl-CoA + PPi + AMP + H+  (cytosol)
   Genes: caf:AL524_10790

11. Naphthoate Synthase (rxn32673_c), EC 4.1.3.36
   Succinylbenzoyl-CoA + H+ <-> H2O + 1,4-Dihydroxy-2-naphthoyl-CoA  (cytosol)
   Genes: caf:AL524_10780

12. 1,4-dihydroxy-2-naphthoyl-CoA hydrolase (rxn25494_c), EC 3.1.2.28
   1,4-Dihydroxy-2-naphthoyl-CoA + H2O -> CoA + H+ + 1-4-Dihydroxy-2-naphthoate  (cytosol)
   Genes: amq:AMETH_6201 or lbq:CKQ53_17125 or ttp:E6P07_05380 or caf:AL524_16105

13. rxn04673 (rxn04673_c), EC 2.5.1.-
   1-4-Dihydroxy-2-naphthoate + Phytyl diphosphate -> Demethylphylloquinone + CO2 + PPi + 2 H+  (cytosol)
   Genes: caf:AL524_04380

14. rxn04674 (rxn04674_c), EC 2.1.1.163
   S-Adenosyl-L-methionine + Demethylphylloquinone -> Vitamin K1 + S-Adenosyl-homocysteine + H+  (cytosol)
   Genes: caf:AL524_03625 or fbu:UJ101_01854 or hsl:OE_1451F

15. R05614 (rxn32357_c), EC 2.1.1.64
   2-Octaprenyl-3-methyl-5-hydroxy-6-methoxy-1,4-benzoquinone + S-Adenosyl-L-methionine <-> Ubiquinone-8 + S-Adenosyl-homocysteine + 3 H+  (cytosol)
   Genes: dmg:GY50_0572 or dcb:C3Y92_02470 or lrs:PX52LOC_04221 or sphm:G432_17560 or caf:AL524_10925 or rdp:RD2015_1867 or sphr:BSY17_188

16. S-Adenosyl-L-Methionine:3-(All-Trans-Octaprenyl)Benzene-1,2-Diol 2-O-Methyltransferase (rxn03395_c), EC 2.1.1.222
   2-Octaprenyl-6-hydroxyphenol + S-Adenosyl-L-methionine <-> 2-Octaprenyl-6-methoxyphenol + S-Adenosyl-homocysteine + H+  (cytosol)
   Genes: dmg:GY50_0572 or dcb:C3Y92_02470 or lrs:PX52LOC_04221 or sphm:G432_17560 or caf:AL524_10925 or rdp:RD2015_1867 or sphr:BSY17_188

17. S-Adenosyl-L-Methionine:3-Polyprenylcatechol 1-O-Methyltransferase; (rxn33220_c), EC 2.1.1.-, 2.1.1.222
   3-Polyprenylcatechol + S-Adenosyl-L-methionine <-> 2-Polyprenyl-6-methoxyphenol + S-Adenosyl-homocysteine + H+  (cytosol)
   Genes: dmg:GY50_0572 or dcb:C3Y92_02470 or lrs:PX52LOC_04221 or sphm:G432_17560 or caf:AL524_10925 or rdp:RD2015_1867 or sphr:BSY17_188

18. R08781 (rxn15785_c), EC 2.1.1.114, 2.1.1.64
   2-Polyprenyl-3-methyl-5-hydroxy-6-methoxy-1,4-benzoquinone + S-Adenosyl-L-methionine <-> Q + S-Adenosyl-homocysteine  (cytosol)
   Genes: dmg:GY50_0572 or dcb:C3Y92_02470 or lrs:PX52LOC_04221 or sphm:G432_17560 or caf:AL524_10925 or rdp:RD2015_1867 or sphr:BSY17_188

19. R08774 (rxn15783_c), EC 2.1.1.201
   2-Polyprenyl-6-methoxy-1,4-benzoquinone + S-Adenosyl-L-methionine <-> 2-Polyprenyl-3-methyl-6-methoxy-1,4-benzoquinone + S-Adenosyl-homocysteine + H+  (cytosol)
   Genes: caf:AL524_03625 or fbu:UJ101_01854 or hsl:OE_1451F

20. S-Adenosyl-L-Methione:Demethylmenaquinone Methyltransferase (rxn06831_c), EC 2.1.1.163
   S-Adenosyl-L-methionine + 2dmmq7 <-> S-Adenosyl-homocysteine + H+ + mql7  (cytosol)
   Genes: caf:AL524_03625 or fbu:UJ101_01854 or hsl:OE_1451F

21. S-adenosyl-L-methione:demethylmenaquinol methyltransferase (rxn16584_c), EC 2.1.1.163
   Demethylmenaquinol + S-Adenosyl-L-methionine <-> S-Adenosyl-homocysteine + H+ + Menaquinol  (cytosol)
   Genes: caf:AL524_03625 or fbu:UJ101_01854 or hsl:OE_1451F

22. Nadh:Menaquinone Oxidoreductase (rxn11156_c), EC 1.6.5.2
   mql7 + NADH + H+ <-> Menaquinol + NAD  (cytosol)
   Genes: caf:AL524_17235 or caf:AL524_06010 or dgi:Desgi_2643 or dat:HRM2_16600 or esj:SJ05684_b55300 or meth:MBMB1_1731 or rsp:RSP_3025

23. R08775 (rxn15784_c), EC 1.14.13.-
   NADPH + O2 + 2-Polyprenyl-3-methyl-6-methoxy-1,4-benzoquinone <-> 2-Polyprenyl-3-methyl-5-hydroxy-6-methoxy-1,4-benzoquinone + H2O + NADP  (cytosol)
   Genes: haxi:HAALTHF_26530n or caf:AL524_19365

24. R08773 (rxn15782_c), EC 1.14.13.-
   O2 + 2-Polyprenyl-6-methoxyphenol <-> 2-Polyprenyl-6-methoxy-1,4-benzoquinone + H2O  (cytosol)
   Genes: caf:AL524_06995

25. rxn03397_c, EC 2.1.1.201
   2-Octaprenyl-6-methoxy-1,4-benzoquinone + S-Adenosyl-L-methionine -> 2-Octaprenyl-3-methyl-6-methoxy-1,4-benzoquinone + S-Adenosyl-homocysteine + H+  (cytosol)
   Genes: caf:AL524_03625 or fbu:UJ101_01854 or hsl:OE_1451F

26. 2-Octaprenyl-3-Methyl-6-Methoxy-1,4-Benzoquinone ,Nadph2:Oxygen Oxidoreductase (rxn04139_c), EC 1.14.13.-
   NADPH + O2 + 3 H+ + 2-Octaprenyl-3-methyl-6-methoxy-1,4-benzoquinone -> 2-Octaprenyl-3-methyl-5-hydroxy-6-methoxy-1,4-benzoquinone + H2O + NADP  (cytosol)
   Genes: caf:AL524_19365

27. R07501 (rxn23797_c), EC 2.1.1.-, 2.1.1.295
   2-Methyl-6-phytylquinol + S-Adenosyl-L-methionine -> 2,3-Dimethyl-5-phytylquinol + S-Adenosyl-homocysteine + H+  (cytosol)
   Genes: tar:TALC_00982

28. 4-Hydroxybenzoyl-CoA hydrolase (rxn00965_c), EC 3.1.2.23
   4-Hydroxybenzoyl-CoA + H2O -> CoA + H+ + 4-Hydroxybenzoate  (cytosol)
   Genes: maq:Maqu_1703 or pfl:PFL_4762

29. rxn03394 (rxn03394_c), EC 1.14.13.-
   2-Octaprenylphenol + NADPH + O2 + H+ -> 2-Octaprenyl-6-hydroxyphenol + H2O + NADP  (cytosol)
   Genes: caf:AL524_07000

30. 2-polyprenylphenol,NADPH:oxygen oxidoreductase (6-hydroxylating) (rxn32466_c)
   NADPH + O2 + H+ + 2-Polyprenylphenol <-> H2O + NADP + 3-Polyprenylcatechol  (cytosol)
   Genes: caf:AL524_07000

31. RXN-2562 (rxn23800_c), EC 2.1.1.95
   delta-Tocopherol + S-Adenosyl-L-methionine -> beta-Tocopherol + S-Adenosyl-homocysteine + H+  (cytosol)
   Genes: moc:BB934_00915

32. S-adenosyl-L-methionine:gamma-tocopherol 5-O-methyltransferase (rxn27334_c), EC 2.1.1.95
   gamma-Tocopherol + S-Adenosyl-L-methionine -> Vitamin E + S-Adenosyl-homocysteine + H+  (cytosol)
   Genes: moc:BB934_00915